Xanthomonas_axonopodis_pv__manihotis_str__CIO151_SEED_model (davidoctaviobotero/Xpm_metabolic_model): Starch and sucrose metabolism
Organism: Xanthomonas axonopodis
18 reactions and 19 genes.
The model file names no subsystems; reactions are grouped by the subsystem or pathway that their identifiers have in BiGG, VMH, KEGG or MetaCyc, so a group may be only a fragment of its pathway.

1. maltose glucohydrolase (rxn00022_c0), EC 3.2.1.20
   H2O + Maltose → 2 D-Glucose  (cytosol_0)
   Genes: (fig|1185660.4.peg.2522 or fig|1185660.4.peg.4068) or (fig|1185660.4.peg.2526 or fig|1185660.4.peg.3193 or fig|1185660.4.peg.1813)

2. Amylomaltase (maltotetraose) (rxn08127_c0), EC 2.4.1.25, 2.4.1.8, 3.2.1.20
   Maltose + Maltotetraose ⇌ D-Glucose + Maltopentaose  (cytosol_0)
   Genes: fig|1185660.4.peg.396

3. cellotriose glucohydrolase (rxn01051_c0), EC 3.2.1.74
   H2O + Cellotriose ⇌ D-Glucose + CELB  (cytosol_0)
   Genes: fig|1185660.4.peg.1837

4. 1,4-beta-D-Glucan glucohydrolase (rxn02696_c0), EC 3.2.1.74
   H2O + Cellopentaose ⇌ D-Glucose + Cellotetraose  (cytosol_0)
   Genes: fig|1185660.4.peg.1837

5. D-Glucoside glucohydrolase (rxn06403_c0), EC 3.2.1.21
   H2O + D-Glucoside ⇌ D-Glucose + ROH  (cytosol_0)
   Genes: fig|1185660.4.peg.2802

6. 1,4-beta-D-Glucan glucohydrolase (rxn03487_c0), EC 3.2.1.74
   H2O + Celloheptaose ⇌ D-Glucose + Cellohexaose  (cytosol_0)
   Genes: fig|1185660.4.peg.1837

7. Amylomaltase (maltopentaose) (rxn08128_c0), EC 2.4.1.25, 2.4.1.8, 3.2.1.20
   Maltose + Maltopentaose ⇌ D-Glucose + Maltohexaose  (cytosol_0)
   Genes: fig|1185660.4.peg.396

8. Amylomaltase (maltotriose) (rxn08126_c0), EC 2.4.1.25, 2.4.1.8, 3.2.1.20
   Maltose + Amylotriose ⇌ D-Glucose + Maltotetraose  (cytosol_0)
   Genes: fig|1185660.4.peg.396

9. 1,4-beta-D-Glucan glucohydrolase (rxn02695_c0), EC 3.2.1.74
   H2O + Cellotetraose ⇌ D-Glucose + Cellotriose  (cytosol_0)
   Genes: fig|1185660.4.peg.1837

10. alpha,alpha-Trehalose glucohydrolase (rxn00007_c0), EC 3.2.1.28
   H2O + TRHL ⇌ 2 D-Glucose  (cytosol_0)
   Genes: fig|1185660.4.peg.609

11. 1,4-beta-D-Glucan glucohydrolase (rxn03488_c0), EC 3.2.1.74
   H2O + Cellohexaose ⇌ D-Glucose + Cellopentaose  (cytosol_0)
   Genes: fig|1185660.4.peg.1837

12. cellobiose glucohydrolase (rxn00020_c0), EC 3.2.1.21
   H2O + CELB → 2 beta-D-Glucose  (cytosol_0)
   Genes: (fig|1185660.4.peg.1420 or fig|1185660.4.peg.1308 or fig|1185660.4.peg.3662) or fig|1185660.4.peg.1833 or fig|1185660.4.peg.2802

13. cellobiose glucohydrolase (rxn00222_c0), EC 3.2.1.21, 3.2.1.74
   H2O + CELB → 2 D-Glucose  (cytosol_0)
   Genes: (fig|1185660.4.peg.3662 or fig|1185660.4.peg.1308 or fig|1185660.4.peg.1420) or fig|1185660.4.peg.2802 or fig|1185660.4.peg.1837

14. Maltose alpha-D-glucosylmutase (rxn01134_c0), EC 5.4.99.16
   Maltose ⇌ TRHL  (cytosol_0)
   Genes: fig|1185660.4.peg.131

15. Trehalose-6-phosphate phosphohydrolase (rxn02004_c0), EC 3.1.3.12
   H2O + Trehalose 6-phosphate → Phosphate + TRHL  (cytosol_0)
   Genes: fig|1185660.4.peg.2947 or fig|1185660.4.peg.3934

16. sucrose phosphate alpha D glucosyltransferase (rxn00577_c0), EC 2.4.1.7
   Phosphate + Sucrose ⇌ D-Fructose + Glucose-1-phosphate  (cytosol_0)
   Genes: fig|1185660.4.peg.3321

17. 3 phospho D glyceroyl phosphate alpha D glucose 1 phosphate 6 phosphotransferase (rxn01215_c0), EC 2.7.1.106
   H+ + Glucose-1-phosphate + 1,3-Bisphospho-D-glycerate ⇌ 3-Phosphoglycerate + alpha-D-glucose-1,6-biphosphate  (cytosol_0)
   Genes: fig|1185660.4.peg.3266

18. GTP:alpha-D-glucose-1-phosphate guanylyltransferase (rxn00700_c0), EC 2.7.7.34
   GTP + Glucose-1-phosphate ⇌ PPi + GDP-glucose  (cytosol_0)
   Genes: fig|1185660.4.peg.2317